One subsystem of iJN1463_irrev (pnnl/ChatGEM), a genome-scale metabolic model of Pseudomonas putida KT2440: 14 reactions and 20 genes.
The model file names no subsystems; reactions are grouped by the subsystem or pathway that their identifiers have in BiGG, VMH, KEGG or MetaCyc, so a group may be only a fragment of its pathway.

1. Glucose-1-phosphate adenylyltransferase, EC 2.7.7.27
   ATP + D-Glucose 1-phosphate + H+ => ADPglucose + Diphosphate  (cytosol)

2. Hexokinase (D-glucose:ATP), EC 2.7.1.1, 2.7.1.2
   ATP + D-Glucose => ADP + D-Glucose 6-phosphate + H+  (cytosol)
   Genes: glk [PP_1011]

3. Fructose-bisphosphatase, EC 3.1.3.11
   D-Fructose 1,6-bisphosphate + H2O => D-Fructose 6-phosphate + Phosphate  (cytosol)
   Genes: fbp [PP_5040]

4. Glucose-6-phosphate isomerase (rev), EC 5.3.1.9
   D-Fructose 6-phosphate => D-Glucose 6-phosphate  (cytosol)
   Genes: pgi-I [PP_1808] or pgi-II [PP_4701]

5. Pyruvate dehydrogenase, EC 1.8.1.4, 1.2.1.51, 1.2.4.1, 2.3.1.12
   CoA + NAD+ + Pyruvate => Acetyl-CoA + CO2 + NADH  (cytosol)
   Genes: (aceE [PP_0339] and aceF [PP_0338] and lpdG [PP_4187]) or (aceE [PP_0339] and aceF [PP_0338] and lpd [PP_5366])

6. Phosphoenolpyruvate synthase, EC 2.7.9.2
   ATP + H2O + Pyruvate => AMP + 2 H+ + Phosphoenolpyruvate + Phosphate  (cytosol)
   Genes: ppsA [PP_2082]

7. Pyruvate kinase, EC 2.7.1.40
   ADP + H+ + Phosphoenolpyruvate => ATP + Pyruvate  (cytosol)
   Genes: pyk [PP_4301] or pykA [PP_1362]

8. Enolase (rev), EC 4.2.1.11
   H2O + Phosphoenolpyruvate => D-Glycerate 2-phosphate  (cytosol)
   Genes: eno [PP_1612]

9. Fructose-bisphosphate aldolase (rev), EC 4.1.2.13
   Dihydroxyacetone phosphate + Glyceraldehyde 3-phosphate => D-Fructose 1,6-bisphosphate  (cytosol)
   Genes: fba [PP_4960]

10. Glyceraldehyde-3-phosphate dehydrogenase (rev), EC 1.2.1.12, 1.2.1.59
   3-Phospho-D-glyceroyl phosphate + H+ + NADH => Glyceraldehyde 3-phosphate + NAD+ + Phosphate  (cytosol)
   Genes: gapA [PP_1009] or gapB [PP_2149]

11. Triose-phosphate isomerase (rev), EC 5.3.1.1
   Glyceraldehyde 3-phosphate => Dihydroxyacetone phosphate  (cytosol)
   Genes: tpiA [PP_4715]

12. Glyceraldehyde-3-phosphate dehydrogenase (NAD(P)+) (phosphorylating) (rev), EC 1.2.1.13, 1.2.1.59
   Glyceraldehyde 3-phosphate + NADP+ + Phosphate => 3-Phospho-D-glyceroyl phosphate + H+ + NADPH  (cytosol)
   Genes: PP_0665 or PP_3443

13. Phosphoglycerate kinase (rev), EC 2.7.2.3
   3-Phospho-D-glyceroyl phosphate + ADP => 3-Phospho-D-glycerate + ATP  (cytosol)
   Genes: pgk [PP_4963]

14. Phosphoglycerate mutase (rev), EC 5.4.2.1, 5.4.2.11, 5.4.2.12
   3-Phospho-D-glycerate => D-Glycerate 2-phosphate  (cytosol)
   Genes: gpmI [PP_5056]

Genes: fbp, glk, aceE, aceF, lpdG, lpd, ppsA, pyk, pykA, eno, fba, gapA, gapB, pgi-I, pgi-II, pgk, gpmI, tpiA, PP_0665, PP_3443

Subsystem: Glycolysis / Gluconeogenesis